Valine, leucine, and isoleucine metabolism in Saccharomyces cerevisiae S288C
Subsystem of cerevisiaeMod1aAccoa (notblank/Sacaromises-B-and-C), a genome-scale metabolic model of Saccharomyces cerevisiae S288C. It holds 20 reactions and 12 genes.
The model file names no subsystems; reactions are grouped by the subsystem or pathway that their identifiers have in BiGG, VMH, KEGG or MetaCyc, so a group may be only a fragment of its pathway.

reaction | equation | compartment | EC | gene rule | PMID
ACHBSm: 2 aceto 2 hydroxybutanoate synthase  mitochondrial | 2-Oxobutanoate + H+ + Pyruvate => (S)-2-Aceto-2-hydroxybutanoate + CO2 | mitochondria | 2.2.1.6 | ILV6 [YCL009C] and ILV2 [YMR108W] | -
KARA2im: Ketol acid reductoisomerase  2 Aceto 2 hydroxybutanoate   mitochondrial | (S)-2-Aceto-2-hydroxybutanoate + H+ + NADPH => (R)-2,3-Dihydroxy-3-methylpentanoate + NADP+ | mitochondria | 1.1.1.86 | ILV5 [YLR355C] | -
DHAD2m: Dihydroxy acid dehydratase  2 3 dihydroxy 3 methylpentanoate   mitochondrial | (R)-2,3-Dihydroxy-3-methylpentanoate => (S)-3-Methyl-2-oxopentanoate + H2O | mitochondria | 4.2.1.9 | ILV3 [YJR016C] | -
ILETAm: Isoleucine transaminase  mitochondrial | 2-Oxoglutarate + L-Isoleucine <=> (S)-3-Methyl-2-oxopentanoate + L-Glutamate | mitochondria | 2.6.1.42 | BAT1 [YHR208W] | -
LEUTAm: Leucine transaminase  mitochondrial | 2-Oxoglutarate + L-Leucine <=> 4-Methyl-2-oxopentanoate + L-Glutamate | mitochondria | 2.6.1.42, 2.6.1.6, 2.6.1.67 | BAT1 [YHR208W] | -
ACLSm: Acetolactate synthase  mitochondrial | H+ + 2 Pyruvate => (S)-2-Acetolactate + CO2 | mitochondria | 2.2.1.6 | ILV6 [YCL009C] and ILV2 [YMR108W] | -
KARA1im: Acetohydroxy acid isomeroreductase  mitochondrial | (S)-2-Acetolactate + H+ + NADPH => (R)-2,3-Dihydroxy-3-methylbutanoate + NADP+ | mitochondria | 1.1.1.383, 1.1.1.86 | ILV5 [YLR355C] | -
DHAD1m: Dihydroxy acid dehydratase  2 3 dihydroxy 3 methylbutanoate   mitochondrial | (R)-2,3-Dihydroxy-3-methylbutanoate => 3-Methyl-2-oxobutanoate + H2O | mitochondria | 4.2.1.9 | ILV3 [YJR016C] | -
IPPSm: 2 isopropylmalate synthase  mitochondrial | 3-Methyl-2-oxobutanoate + Acetyl-CoA + H2O => 3-Carboxy-3-hydroxy-4-methylpentanoate + CoA + H+ | mitochondria | 2.3.3.13 | LEU4 [YNL104C] | -
ILETA: Isoleucine transaminase | 2-Oxoglutarate + L-Isoleucine <=> (S)-3-Methyl-2-oxopentanoate + L-Glutamate | cytosol | 2.6.1.42 | BAT2 [YJR148W] | -
LEUTA: Leucine transaminase | 2-Oxoglutarate + L-Leucine <=> 4-Methyl-2-oxopentanoate + L-Glutamate | cytosol | 2.6.1.42, 2.6.1.6, 2.6.1.67 | BAT2 [YJR148W] | -
VALTA: Valine transaminase | 2-Oxoglutarate + L-Valine <=> 3-Methyl-2-oxobutanoate + L-Glutamate | cytosol | 2.6.1.42, 2.6.1.6 | BAT2 [YJR148W] | -
IPPS: 2-isopropylmalate synthase | 3-Methyl-2-oxobutanoate + Acetyl-CoA + H2O => 3-Carboxy-3-hydroxy-4-methylpentanoate + CoA + H+ | cytosol | 2.3.3.13 | LEU9 [YOR108W] or LEU4 [YNL104C] | -
IPPMIb: 2-isopropylmalate hydratase | 2-Isopropylmaleate + H2O <=> 3-Carboxy-3-hydroxy-4-methylpentanoate | cytosol | 4.2.1.33 | LEU1 [YGL009C] | -
IPMD: 3-isopropylmalate dehydrogenase | 3-Carboxy-2-hydroxy-4-methylpentanoate + NAD+ => 3-Carboxy-4-methyl-2-oxopentanoate + H+ + NADH | cytosol | 1.1.1.85 | LEU2 [YCL018W] | -
OMCDC: 2-Oxo-4-methyl-3-carboxypentanoate decarboxylation | 3-Carboxy-4-methyl-2-oxopentanoate + H+ => 4-Methyl-2-oxopentanoate + CO2 | cytosol | 1.1.1.85 | BAT2 [YJR148W] | -
IPPMIa: 3-isopropylmalate dehydratase | 3-Carboxy-2-hydroxy-4-methylpentanoate <=> 2-Isopropylmaleate + H2O | cytosol | 4.2.1.33 | LEU1 [YGL009C] | -
OMCDCm: 2 oxo 4 methyl 3 carboxypentanoate decarboxylation | 3-Carboxy-4-methyl-2-oxopentanoate + H+ => 4-Methyl-2-oxopentanoate + CO2 | mitochondria | 1.1.1.85 | BAT1 [YHR208W] | -
THRD_L: L-threonine deaminase | L-Threonine => 2-Oxobutanoate + Ammonium | cytosol | 4.3.1.19 | CHA1 [YCL064C] or SRY1 [YKL218C] | -
VALTAim: Valine transaminase  mitochondiral | 2-Oxoglutarate + L-Valine => 3-Methyl-2-oxobutanoate + L-Glutamate | mitochondria | 2.6.1.42, 2.6.1.6 | BAT1 [YHR208W] | -